One subsystem of EMBL GEMs Helicobacter bilis AAQJH, a genome-scale metabolic model of Helicobacter bilis AAQJH: 32 reactions and 14 genes.
The model file names no subsystems; reactions are grouped by the subsystem or pathway that their identifiers have in BiGG, VMH, KEGG or MetaCyc, so a group may be only a fragment of its pathway.

- AMP + ATP <=> 2 ADP in the cytosol. Adenylate kinase (EC 2.7.4.3), encoded by WP_005217869.1.
- Adenine + 5-Phospho-alpha-D-ribose 1-diphosphate => AMP + Diphosphate in the cytosol. Adenine phosphoribosyltransferase (EC 2.4.2.8), encoded by WP_077390290.1.
- 2 ATP + H+ => P1,P4-Bis(5'-adenosyl) tetraphosphate + Diphosphate in the cytosol. Ap4A synthetase (EC 2.7.7), encoded by WP_077388341.1.
- P1,P4-Bis(5'-adenosyl) tetraphosphate + H2O => 2 ADP + 2 H+ in the cytosol. Ap4A hydrolase (EC 3.6.1.41), no gene assigned.
- ATP + H+ + H2O => ITP + Ammonium in the cytosol. ATP amine hydrolysis (spontaneous) (EC 3.5.4.18), spontaneous (no gene).
- H2O + ITP => H+ + IMP + Diphosphate in the cytosol. Nucleoside triphosphate pyrophosphorylase (itp) (EC 3.6.1.8), encoded by WP_077389167.1.
- ATP + DAMP <=> ADP + DADP in the cytosol. Deoxyadenylate kinase (EC 2.7.4.3), encoded by WP_005217869.1.
- ATP + DADP <=> ADP + DATP in the cytosol. Nucleoside-diphosphate kinase (ATP:dADP) (EC 2.7.4.6), encoded by WP_005217096.1.
- ATP + DGMP <=> ADP + DGDP in the cytosol. Deoxyguanylate kinase (dGMP:ATP) (EC 2.7.4.8), encoded by WP_077388187.1.
- ATP + DGDP <=> ADP + DGTP in the cytosol. Nucleoside-diphosphate kinase (ATP:dGDP) (EC 2.7.4.6), encoded by WP_005217096.1.
- ATP + GMP <=> ADP + GDP in the cytosol. Guanylate kinase (GMP:ATP) (EC 2.7.4.8), encoded by WP_077388187.1.
- GTP + H+ + H2O => Ammonium + XTP in the cytosol. GTP amine hydrolysis (spontaneous), spontaneous (no gene).
- H2O + XTP => H+ + Diphosphate + Xanthosine 5'-phosphate in the cytosol. Nucleoside triphosphate pyrophosphorylase (xtp) (EC 3.6.1.66), encoded by WP_077389167.1.
- Guanine + H+ + H2O => Ammonium + Xanthine in the cytosol. Guanine deaminase (EC 3.5.4.3), encoded by WP_077388734.1.
- 5-Phospho-alpha-D-ribose 1-diphosphate + Xanthine => Diphosphate + Xanthosine 5'-phosphate in the cytosol. Xanthine phosphoribosyltransferase (EC 2.4.2.8), no gene assigned.
- ATP + GDP <=> ADP + GTP in the cytosol. Nucleoside-diphosphate kinase (ATP:GDP) (EC 2.7.4.6), encoded by WP_005217096.1.
- ATP + UDP <=> ADP + UTP in the cytosol. Nucleoside-diphosphate kinase (ATP:UDP) (EC 2.7.4.6), encoded by WP_005217096.1.
- ATP + CDP <=> ADP + CTP in the cytosol. Nucleoside-diphosphate kinase (ATP:CDP) (EC 2.7.4.6), encoded by WP_005217096.1.
- ATP + H+ + Nicotinate D-ribonucleotide <=> Deamino-NAD+ + Diphosphate in the cytosol. Nicotinate-nucleotide adenylyltransferase (EC 2.7.7.18), encoded by WP_077388779.1.
- ADP + Reduced thioredoxin => DADP + H2O + Oxidized thioredoxin in the cytosol. Ribonucleoside-diphosphate reductase (ADP) (EC 1.17.4.1), encoded by WP_077388217.1 and WP_077388233.1.
- GDP + Reduced thioredoxin => DGDP + H2O + Oxidized thioredoxin in the cytosol. Ribonucleoside-diphosphate reductase (GDP) (EC 1.17.4.1), encoded by WP_077388217.1 and WP_077388233.1.
- CDP + Reduced thioredoxin => DCDP + H2O + Oxidized thioredoxin in the cytosol. Ribonucleoside-diphosphate reductase (CDP) (EC 1.17.4.1), encoded by WP_077388217.1 and WP_077388233.1.
- ATP + DCDP <=> ADP + DCTP in the cytosol. Nucleoside-diphosphate kinase (ATP:dCDP) (EC 2.7.4.6), encoded by WP_005217096.1.
- DCTP + H+ + H2O => DUTP + Ammonium in the cytosol. DCTP deaminase (EC 3.5.4.13), encoded by WP_077389064.1.
- DUTP + H2O => DUMP + H+ + Diphosphate in the cytosol. DUTP diphosphatase (EC 3.6.1.23), encoded by WP_077389270.1.
- ATP + DUMP <=> ADP + DUDP in the cytosol. Uridylate kinase (dUMP) (EC 2.7.4.9), encoded by tmk.
- ATP + DUDP <=> ADP + DUTP in the cytosol. Nucleoside-diphosphate kinase (ATP:dUDP) (EC 2.7.4.6), encoded by WP_005217096.1.
- Reduced thioredoxin + UDP => DUDP + H2O + Oxidized thioredoxin in the cytosol. Ribonucleoside-diphosphate reductase (UDP) (EC 1.17.4.1), encoded by WP_077388217.1 and WP_077388233.1.
- ATP + Thymidine => ADP + DTMP + H+ in the cytosol. Thymidine kinase (ATP:thymidine) (EC 2.7.1.21), encoded by tmk.
- ATP + DTMP <=> ADP + DTDP in the cytosol. DTMP kinase (EC 2.7.4.9), encoded by tmk.
- ATP + DTDP <=> ADP + DTTP in the cytosol. Nucleoside-diphosphate kinase (ATP:dTDP) (EC 2.7.4.6), encoded by WP_005217096.1.
- ATP + UMP <=> ADP + UDP in the cytosol. UMP kinase (EC 2.7.4.4), encoded by WP_077388693.1.

Subsystem: Nucleotide Salvage Pathway